AGORA2 Yersinia pseudotuberculosis YPIII: Arginine and proline metabolism
Organism: Yersinia pseudotuberculosis YPIII
38 reactions and 38 genes.

- 1-Pyrroline-4-hydroxy-2-carboxylate + Water + proton <-> 2,5-Dioxopentanoate + Ammonium in the cytosol. 1-Pyrroline-4-hydroxy-2-carboxylate aminohydrolase (decyclizing) (EC 3.5.4.22), encoded by g.1842.peg.2088.
- 5-Deoxyadenosine + Water -> 5-deoxyribose + Adenine in the cytosol. 5-deoxyadenosine nuclosidase, no gene assigned.
- N(2)-acetyl-L-ornithine + Carbamoyl phosphate -> N-Acetyl-L-citrulline + hydrogenphosphate in the cytosol. N-acetylornithine carbamoyltransferase (EC 2.1.3.9), encoded by 502800.3.peg.3637.
- trans-Aconitate + S-Adenosyl-L-methionine -> E-3-carboxy-2-pentenedioate 6-methyl ester + S-Adenosyl-L-homocysteine in the cytosol. Trans-aconitate methyltransferase (EC 2.1.1.144), encoded by g.1842.peg.814.
- N(2)-acetyl-L-ornithine + 2-Oxoglutarate <-> 2-acetamido-5-oxopentanoate + L-glutamate in the cytosol. acetylornithine transaminase (EC 2.6.1.11), encoded by 502800.6.4415_7.peg.
- ATP + L-glutamate -> ADP + L-Glutamate 5-phosphate in the cytosol. glutamate 5-kinase (EC 2.7.2.11), encoded by 502800.6.3551.peg.
- N(2)-acetyl-L-ornithine + L-glutamate <-> N-acetyl-L-glutamate(2-) + Ornithine in the cytosol. ornithine transacetylase (EC 2.3.1.35), encoded by 502800.6.4416_17.peg.
- Ornithine + Succinate -> Water + N2-Succinyl-L-ornithine in the cytosol. putative succinylornthine synthesis (hypothetical reaction), no gene assigned.
- 2-Oxoglutarate + N2-Succinyl-L-ornithine -> L-glutamate + N2-Succinyl-L-glutamate 5-semialdehyde in the cytosol. Succinylornithine transaminase (EC 2.6.1.81), encoded by g.1842.peg.1244.
- Water + Nicotinamide adenine dinucleotide + N2-Succinyl-L-glutamate 5-semialdehyde -> 2 proton + Nicotinamide adenine dinucleotide - reduced + N2-Succinyl-L-glutamate in the cytosol. Succinylglutamic semialdehyde dehydrogenase (EC 1.2.1.71), encoded by g.1842.peg.1459.
- Water + N2-Succinyl-L-glutamate -> L-glutamate + Succinate in the cytosol. Succinylglutamate desuccinylase (EC 3.5.1.96), encoded by g.1842.peg.1710 or g.1842.peg.1710.
- S-Adenosyl-L-methionine + proton -> S-Adenosylmethioninamine + Carbon dioxide in the cytosol. Adenosylmethionine Decarboxylase (EC 4.1.1.50), no gene assigned.
- Allophanate + Water + 3 proton -> 2 Carbon dioxide + 2 Ammonium in the cytosol. allophanate hydrolase (EC 3.5.1.54), encoded by g.1842.peg.131 and g.1842.peg.505.
- 4-Guanidinobutanamide + Water -> 4-Guanidinobutanoate + Ammonium in the cytosol. amidase (EC 3.5.1.4), encoded by g.1842.peg.2070.
- Water + 2-Phenylacetamide -> Ammonium + phenylacetate in the cytosol. amidase (EC 3.5.1.4), encoded by g.1842.peg.2070.
- Acetamide + Water -> Acetate + Ammonium in the cytosol. amidase (EC 3.5.1.4), encoded by g.1842.peg.2070.
- Acrylamide + Water -> acrylate + Ammonium in the cytosol. amidase (EC 3.5.1.4), encoded by g.1842.peg.2070.
- L-arginine + proton -> agmatinium(2+) + Carbon dioxide in the cytosol. arginine decarboxylase (EC 4.1.1.19), encoded by g.1842.peg.2350 or g.1842.peg.4256.
- agmatinium(2+) + Water -> N-Carbamoylputrescine + Ammonium in the cytosol. Agmantine deiminase (EC 3.5.3.12), encoded by g.1842.peg.4511.
- Water + 2 proton + N-Carbamoylputrescine -> Carbon dioxide + Ammonium + Putrescine in the cytosol. N-Carbamoylputrescine amidase (EC 3.5.1.53), no gene assigned.
- L-arginine + Succinyl-CoA -> Coenzyme A + proton + N2-Succinyl-L-arginine in the cytosol. Arginine succinyltransferase (EC 2.3.1.109), encoded by g.1842.peg.1671.
- 2 Water + 2 proton + N2-Succinyl-L-arginine -> Carbon dioxide + 2 Ammonium + N2-Succinyl-L-ornithine in the cytosol. Succinylarginine dihydrolase (EC 2.6.1.69), encoded by g.1842.peg.1818.
- 2-Oxoglutarate + erythro-4-hydroxy-L-glutamate(1-) -> 4-hydroxy-2-oxoglutarate(2-) + L-glutamate in the cytosol. L-Erythro-4-Hydroxyglutamate:2-Oxoglutarate Aminotransferase (EC 2.6.1.1), encoded by g.1842.peg.4359 or g.1842.peg.2242 or g.1842.peg.1367.
- 4-hydroxy-2-oxoglutarate(2-) <-> glyoxylate + Pyruvate in the cytosol. 2-dehydro-3-deoxy-phosphogluconate aldolase (EC 4.1.2.14), encoded by (g.1842.peg.1571 and g.1842.peg.1571) or g.1842.peg.1571.
- gamma-glutamyl-gamma-butyraldehyde + Water + Nicotinamide adenine dinucleotide phosphate <-> gamma-glutamyl-gamma aminobutyric acid + 2 proton + Nicotinamide adenine dinucleotide phosphate - reduced in the cytosol. gamma-glutamyl-gamma aminobutyric acid dehydrogenase (EC 1.2.1.-), encoded by g.1842.peg.343.
- gamma-glutamyl-gamma-butyraldehyde + Water + Nicotinamide adenine dinucleotide <-> gamma-glutamyl-gamma aminobutyric acid + 2 proton + Nicotinamide adenine dinucleotide - reduced in the cytosol. Gamma-glutamyl-gamma aminobutyric acid dehydrogenase, NAD (EC 1.2.1.-), encoded by g.1842.peg.343.
- 5-Methylthioadenosine + Water -> 5-Methylthio-D-ribose + Adenine in the cytosol. methylthioadenosine nucleosidase (EC 3.2.2.16), encoded by g.1842.peg.3634 and g.1842.peg.3634.
- 5-Methylthio-D-ribose + ATP -> 5-Methylthio-5-deoxy-D-ribose 1-phosphate + ADP + proton in the cytosol. 5-methylthioribose kinase (EC 2.7.1.100), encoded by g.1842.peg.2214.
- 5-Methylthio-5-deoxy-D-ribose 1-phosphate <-> 5-Methylthio-5-deoxy-D-ribulose 1-phosphate in the cytosol. 5-Methylthioribose-1-Phosphate Isomerase (EC 5.3.1.23), encoded by g.1842.peg.2628.
- 5-Methylthio-5-deoxy-D-ribulose 1-phosphate -> 2,3-diketo-5-methylthio-1-phosphopentane + Water in the cytosol. 5-Methylthio-5-Deoxy-D-Ribulose 1-Phosphate Dehydratase (EC 4.2.1.109), encoded by g.1842.peg.2642.
- Nicotinamide adenine dinucleotide phosphate + L-proline <-> 1-Pyrroline-5-carboxylate + 2 proton + Nicotinamide adenine dinucleotide phosphate - reduced in the cytosol. L-ProlineNADP+ 5-oxidoreductase (EC 1.5.1.2), encoded by 502800.3.peg.818.
- Nicotinamide adenine dinucleotide + L-proline -> 1-Pyrroline-5-carboxylate + 2 proton + Nicotinamide adenine dinucleotide - reduced in the cytosol. L-ProlineNAD+ 5-Oxidoreductase (EC 1.5.1.2, 1.5.99.8), encoded by g.1842.peg.4432.
- Flavin adenine dinucleotide oxidized + L-proline -> 1-Pyrroline-5-carboxylate + Flavin adenine dinucleotide reduced + proton in the cytosol. Proline Dehydrogenase (EC 1.5.-.-, 1.5.99.8), encoded by g.1842.peg.1160.
- trans-4-hydroxy-L-proline + Flavin adenine dinucleotide oxidized <-> L-1-Pyrroline-3-hydroxy-5-carboxylate + Flavin adenine dinucleotide reduced + proton in the cytosol. Proline dehydrogenase (trans-4-Hydroxy-L-proline) (EC 1.5.99.8), encoded by g.1842.peg.1160.
- Acetyl-CoA + Spermidine -> N(1)-acetylspermidinium(2+) + Coenzyme A + proton in the cytosol. Spermidine acetyltransferase (EC 2.3.1.57), encoded by g.1842.peg.294.
- Acetyl-CoA + Spermidine -> Coenzyme A + proton + N(8)-acetylspermidinium(2+) in the cytosol. Spermidine acetyltransferase (N8) (EC 2.3.1.57, 2.6.1.29), encoded by g.1842.peg.294.
- Water + N-succinyl-L-citrulline -> L-citrulline + proton + Succinate in the cytosol. N-succinyl-L-citrulline desuccinylase (spontaneous), no gene assigned.
- Water + 2 proton + Urea -> Carbon dioxide + 2 Ammonium in the cytosol. urease (EC 3.5.1.5), encoded by (g.1842.peg.675 and g.1842.peg.789 and g.1842.peg.110) or (g.1842.peg.599 and g.1842.peg.992 and g.1842.peg.510 and g.1842.peg.238) or g.1842.peg.4445.

Genes: g.1842.peg.2088, 502800.3.peg.3637, g.1842.peg.814, 502800.6.4415_7.peg, g.1842.peg.4511, g.1842.peg.131, g.1842.peg.505, g.1842.peg.2070, g.1842.peg.2350, g.1842.peg.4256, g.1842.peg.1671, g.1842.peg.1571, g.1842.peg.4359, g.1842.peg.2242, g.1842.peg.1367, g.1842.peg.343, 502800.6.3551.peg, g.1842.peg.2642, g.1842.peg.3634, g.1842.peg.2628, g.1842.peg.2214, 502800.6.4416_17.peg, 502800.3.peg.818, g.1842.peg.4432, g.1842.peg.1160, g.1842.peg.1818, g.1842.peg.1710, g.1842.peg.1459, g.1842.peg.1244, g.1842.peg.294, g.1842.peg.675, g.1842.peg.789, g.1842.peg.110, g.1842.peg.599, g.1842.peg.992, g.1842.peg.510, g.1842.peg.238, g.1842.peg.4445